Drug metabolism in Moraxella catarrhalis 12P80B1
Subsystem of AGORA2 Moraxella catarrhalis 12P80B1, a genome-scale metabolic model of Moraxella catarrhalis 12P80B1, version 2.01. It holds 4 reactions and 1 gene.
Reactions are grouped by the subsystem they have in other AGORA2 strains.

1. Chloramphenicol Microbiota nitroreduction
   Chloramphenicol + H+ + NADPH <=> H2O + NADP+ + Nitrosochloramphenicol  (cytoplasm)
   Genes: 857577.3.1360.peg

2. Cytochrome Cbb3 oxidase (Ubiquinol), periplasmatic
   4 H+ [cytoplasm] + 0.5 O2 [cytoplasm] + Ubiquinol-8 [cytoplasm] => H2O [cytoplasm] + 4 H+ [periplasm] + Ubiquinone-8 [cytoplasm]

3. Clonazepam Microbiota nitroreduction
   Clonazepam + 3 H+ + 3 NADPH <=> 7-Aminoclonazepam + 2 H2O + 3 NADP+  (cytoplasm)
   Genes: 857577.3.1360.peg

4. Nitrazepam Microbiota nitroreduction
   3 H+ + 3 NADPH + Nitrazepam, Benzalin, Neozepam <=> 7-Amino Nitrozepam + 2 H2O + 3 NADP+  (cytoplasm)
   Genes: 857577.3.1360.peg